ReconX (opencobra/cobratoolbox): Exchange/Demand reaction
Organism: an organism or community that the file does not name
454 reactions and 1 gene.

reaction | equation | compartment | EC | gene rule | PMID
DM_13-cis-oretn(n) | 13-cis-oxo-retinoic acid => | nucleus | - | '' | -
DM_13-cis-retn(n) | 13-cis-retinoate => | nucleus | - | '' | -
DM_Asn-X-Ser/Thr(ly) | protein-linked asparagine residue (N-glycosylation site) => | lysosome | - | '' | -
DM_atp(c) | H2O + ATP(4-) => ADP + H+ + phosphate | cytosol | - | '' | -
DM_avite1(c) | (+)-alpha-tocopherol => | cytosol | - | '' | -
DM_avite2(c) | alpha-tocotrienol => | cytosol | - | '' | -
DM_bvite(c) | beta-tocopherol => | cytosol | - | '' | -
DM_core5(g) | Core 5 => | Golgi apparatus | - | '' | -
DM_core7(g) | Core 7 => | Golgi apparatus | - | '' | -
DM_core8(g) | Core 8 => | Golgi apparatus | - | '' | -
DM_datp(m) | dATP => | mitochondrion | - | '' | -
DM_datp(n) | dATP => | nucleus | - | '' | -
DM_dctp(m) | dCTP => | mitochondrion | - | '' | -
DM_dctp(n) | dCTP => | nucleus | - | '' | -
DM_dem2emgacpail_prot_hs(r) | deacylated-(phosphoethanolaminyl-dimannosyl),(phosphoethanolaminyl)-mannosyl-glucosaminyl-acylphosphatidylinositol => | endoplasmic reticulum | - | '' | -
DM_dgpi_prot_hs(r) | deacylated-glycophosphatidylinositol (GPI)-anchored protein => | endoplasmic reticulum | - | '' | -
DM_dgtp(m) | dGTP => | mitochondrion | - | '' | -
DM_dgtp(n) | dGTP => | nucleus | - | '' | -
DM_dsT_antigen(g) | disialyl-T antigen => | Golgi apparatus | - | '' | -
DM_dttp(m) | dTTP(4-) => | mitochondrion | - | '' | -
DM_dttp(n) | dTTP(4-) => | nucleus | - | '' | -
DM_ethamp(r) | Ethanolamine phosphate => | endoplasmic reticulum | - | '' | -
DM_gncore2(g) | GlcNAc-alpha-1,4-Core 2 => | Golgi apparatus | - | '' | -
DM_gpi_sig(er) | glycophosphatidylinositol (GPI) signal sequence (C-terminal peptide) => | endoplasmic reticulum | - | '' | -
DM_hretn(n) | 4 hydroxy retinoic acid => | nucleus | - | '' | -
DM_kdn(c) | 2-keto-3-deoxy-D-glycero-D-galactononic acid => | cytosol | - | '' | -
DM_m(em)3gacpail_prot_hs(r) | m[em]3gacpail_prot_hs => | endoplasmic reticulum | - | '' | -
DM_melanin(c) | Melanin => | cytosol | - | '' | -
DM_mem2emgacpail_prot_hs(r) | ({[(mannosyl),(phosphoethanolaminyl)]-dimannosyl},{phosphoethanolaminyl})-mannosyl-glucosaminyl-acylphosphatidylinositol-Protein (M4B) => | endoplasmic reticulum | - | '' | -
DM_n5m2masn(g) | ((N-acetyl-D-glucosaminyl)5-(alpha-D-mannosyl)2-beta-D-mannosyl-diacetylchitobiosyl)-L-asparagine (protein) => | Golgi apparatus | - | '' | -
DM_oretn(n) | 4-oxo-retinoic acid => | nucleus | - | '' | -
DM_Ser/Thr(ly) | protein-linked serine or threonine residue (O-glycosylation site) => | lysosome | - | '' | -
DM_Ser-Gly/Ala-X-Gly(ly) | protein-linked serine residue (glycosaminoglycan attachment site) => | lysosome | - | '' | -
DM_sprm(c) | Spermine => | cytosol | - | '' | -
DM_sTn_antigen(g) | sialyl-Tn antigen => | Golgi apparatus | - | '' | -
DM_T_antigen(g) | T antigen (core 1) <=> | Golgi apparatus | - | '' | -
DM_yvite(c) | gamma-tocopherol => | cytosol | - | '' | -
EX_10fthf(e) | 10-Formyltetrahydrofolate <=> | extracellular space | - | '' | -
EX_10fthf5glu(e) | 10-formyltetrahydrofolate-[Glu](5) <=> | extracellular space | - | '' | -
EX_10fthf6glu(e) | 10-formyltetrahydrofolate-[Glu](6) <=> | extracellular space | - | '' | -
EX_10fthf7glu(e) | 10-formyltetrahydrofolate-[Glu](7) <=> | extracellular space | - | '' | -
EX_11-cis-retfa(e) | fatty acid 11-cis-retinol <=> | extracellular space | - | '' | -
EX_13-cis-retnglc(e) | 13-cis-retinoyl glucuronide <=> | extracellular space | - | '' | -
EX_1glyc_hs(e) | 1 acyl phosphoglycerol <=> | extracellular space | - | '' | -
EX_1mncam(e) | 1-methylnicotinamide <=> | extracellular space | - | '' | -
EX_2425dhvitd2(e) | 24R,25-Dihyoxyvitamin D2 <=> | extracellular space | - | '' | -
EX_2425dhvitd3(e) | (24R)-24,25-dihydroxycalciol <=> | extracellular space | - | '' | -
EX_24nph(e) | 4-nitrocatechol <=> | extracellular space | - | '' | -
EX_25hvitd2(e) | 25-Hydroxyvitamin D2 <=> | extracellular space | - | '' | -
EX_25hvitd3(e) | calcidiol <=> | extracellular space | - | '' | -
EX_2hb(e) | 2-Hydroxybutyrate <=> | extracellular space | - | '' | -
EX_2mcit(e) | 2-methylcitrate(3-) <=> | extracellular space | - | '' | -
EX_34dhoxpeg(e) | 3,4-Dihydroxyphenylethyleneglycol <=> | extracellular space | - | '' | -
EX_34dhphe(e) | L-dopa <=> | extracellular space | - | '' | -
EX_35cgmp(e) | 3',5'-Cyclic GMP <=> | extracellular space | - | '' | -
EX_3aib(e) | (S)-3-aminoisobutyric acid <=> | extracellular space | - | '' | -
EX_3aib-D(e) | D-3-Amino-isobutanoate <=> | extracellular space | - | '' | -
EX_3mlda(e) | 3-Methylimidazoleacetic acid <=> | extracellular space | - | '' | -
EX_4abut(e) | gamma-aminobutyric acid <=> | extracellular space | - | '' | -
EX_4hdebrisoquine(e) | 4 hydroxy debrisoquine <=> | extracellular space | - | '' | -
EX_4hphac(e) | 4-Hydroxyphenylacetate <=> | extracellular space | - | '' | -
EX_4mptnl(e) | 4-methylpentanal <=> | extracellular space | - | '' | -
EX_4mtolbutamide(e) | 4 hydroxy tolbutamide <=> | extracellular space | - | '' | -
EX_4nph(e) | 4-nitrophenol <=> | extracellular space | - | '' | -
EX_4nphsf(e) | 4-Nitrophenyl sulfate <=> | extracellular space | - | '' | -
EX_4pyrdx(e) | 4-pyridoxic acid <=> | extracellular space | - | '' | -
EX_5adtststerone(e) | 17beta-hydroxy-5alpha-androstan-3-one <=> | extracellular space | - | '' | -
EX_5adtststeroneglc(e) | 5alpha-Dihydrotestosterone glucuronide <=> | extracellular space | - | '' | -
EX_5adtststerones(e) | 5alpha-Dihydrotestosterone sulfate <=> | extracellular space | - | '' | -
EX_5dhf(e) | pentaglutamyl folate (DHF) <=> | extracellular space | - | '' | -
EX_5fthf(e) | 5-Formyltetrahydrofolate <=> | extracellular space | - | '' | -
EX_5homeprazole(e) | 5 hydroxy omeprazole <=> | extracellular space | - | '' | -
EX_5htrp(e) | 5-hydroxy-L-tryptophan <=> | extracellular space | - | '' | -
EX_5mthf(e) | 5-Methyltetrahydrofolate <=> | extracellular space | - | '' | -
EX_5thf(e) | pentaglutamyl folate (THF) <=> | extracellular space | - | '' | -
EX_6dhf(e) | hexaglutamyl folate (DHF) <=> | extracellular space | - | '' | -
EX_6htststerone(e) | 6 beta hydroxy testosterone <=> | extracellular space | - | '' | -
EX_6thf(e) | hexaglutamyl folate (THF) <=> | extracellular space | - | '' | -
EX_7dhf(e) | heptaglutamyl folate (DHF) <=> | extracellular space | - | '' | -
EX_7thf(e) | heptaglutamyl folate (THF) <=> | extracellular space | - | '' | -
EX_9-cis-retfa(e) | fatty acid 9-cis-retinol <=> | extracellular space | - | '' | -
EX_abt(e) | L-arabinitol <=> | extracellular space | - | '' | -
EX_ac(e) | acetate <=> | extracellular space | - | '' | -
EX_acac(e) | acetoacetate <=> | extracellular space | - | '' | -
EX_acald(e) | acetaldehyde <=> | extracellular space | - | '' | -
EX_acetone(e) | Acetone <=> | extracellular space | - | '' | -
EX_acgalfucgalacgalfuc12gal14acglcgalgluside_hs(e) | Type IIIA glycolipid <=> | extracellular space | - | '' | -
EX_acgalfucgalacgalfucgalacglcgal14acglcgalgluside_hs(e) | Type IIIAb <=> | extracellular space | - | '' | -
EX_acgam(e) | N-acetyl-D-glucosamine <=> | extracellular space | - | '' | -
EX_ach(e) | acetylcholine <=> | extracellular space | - | '' | -
EX_acn13acngalgbside_hs(e) | sialyl (1,3) sialyl (2,6) galactosylgloboside <=> | extracellular space | - | '' | -
EX_acn23acngalgbside_hs(e) | sialyl (2,3) sialyl (2,6) galactosylgloboside <=> | extracellular space | - | '' | -
EX_acnacngal14acglcgalgluside_hs(e) | 3',8'-LD1 <=> | extracellular space | - | '' | -
EX_acnacngalgbside_hs(e) | disialyl galactosylgloboside <=> | extracellular space | - | '' | -
EX_acngalacglcgal14acglcgalgluside_hs(e) | VI3NeuAc-nLc6Cer <=> | extracellular space | - | '' | -
EX_ade(e) | adenine <=> | extracellular space | - | '' | -
EX_adn(e) | adenosine <=> | extracellular space | - | '' | -
EX_adp | ADP <=> | extracellular space | - | '' | -
EX_adprbp(e) | ADPribose 2'-phosphate <=> | extracellular space | - | '' | -
EX_adprib(e) | ADPribose <=> | extracellular space | - | '' | -
EX_adrn(e) | adrenic acid <=> | extracellular space | - | '' | -
EX_adrnl(e) | Adrenaline <=> | extracellular space | - | '' | -
EX_aflatoxin(e) | aflatoxin B1 <=> | extracellular space | - | '' | -
EX_ahandrostanglc(e) | 3alpha-hydroxy-5beta-androstan-17-one 3-glucosiduronic acid <=> | extracellular space | - | '' | -
EX_ak2lgchol_hs(e) | 1-alkyl 2-lysoglycerol 3-phosphocholine <=> | extracellular space | - | '' | -
EX_akg(e) | 2-oxoglutarate(2-) <=> | extracellular space | - | '' | -
EX_ala-B(e) | beta-alanine <=> | extracellular space | - | '' | -
EX_ala-D(e) | D-alanine <=> | extracellular space | - | '' | -
EX_ala-L(e) | L-alanine <=> | extracellular space | - | '' | -
EX_aldstrn(e) | aldosterone <=> | extracellular space | - | '' | -
EX_amp(e) | AMP <=> | extracellular space | - | '' | -
EX_andrstrn(e) | androsterone <=> | extracellular space | - | '' | -
EX_andrstrnglc(e) | androsterone 3-glucosiduronic acid <=> | extracellular space | - | '' | -
EX_antipyrene(e) | antipyrine <=> | extracellular space | - | '' | -
EX_apnnox(e) | alpha-pinene oxide <=> | extracellular space | - | '' | -
EX_appnn(e) | (+)-alpha-pinene <=> | extracellular space | - | '' | -
EX_aprgstrn(e) | (20S)-20-hydroxypregn-4-en-3-one <=> | extracellular space | - | '' | -
EX_aqcobal(e) | Aquacob(III)alamin <=> | extracellular space | - | '' | -
EX_arab-L(e) | L-arabinose <=> | extracellular space | - | '' | -
EX_arach(e) | arachidate <=> | extracellular space | - | '' | -
EX_arachd(e) | arachidonate <=> | extracellular space | - | '' | -
EX_arg-L(e) | L-argininium(1+) <=> | extracellular space | - | '' | -
EX_ascb-L(e) | L-ascorbic acid <=> | extracellular space | - | '' | -
EX_asn-L(e) | L-asparagine <=> | extracellular space | - | '' | -
EX_asp-D(e) | D-aspartate(1-) <=> | extracellular space | - | '' | -
EX_asp-L(e) | L-aspartate(1-) <=> | extracellular space | - | '' | -
EX_atp(e) | ATP(4-) <=> | extracellular space | - | '' | -
EX_avite1(e) | (+)-alpha-tocopherol <=> | extracellular space | - | '' | -
EX_avite2(e) | alpha-tocotrienol <=> | extracellular space | - | '' | -
EX_bhb(e) | (R)-3-hydroxybutyrate <=> | extracellular space | - | '' | -
EX_bildglcur(e) | Bilirubin beta-diglucuronide <=> | extracellular space | - | '' | -
EX_bilglcur(e) | mono(glucosyluronic acid)bilirubin <=> | extracellular space | - | '' | -
EX_bilirub(e) | Bilirubin <=> | extracellular space | - | '' | -
EX_biocyt(e) | Biocytin <=> | extracellular space | - | '' | -
EX_btn(e) | Biotin <=> | extracellular space | - | '' | -
EX_but(e) | butyrate <=> | extracellular space | - | '' | -
EX_bvite(e) | beta-tocopherol <=> | extracellular space | - | '' | -
EX_bz(e) | benzoate <=> | extracellular space | - | '' | -
EX_ca2(e) | calcium(2+) <=> | extracellular space | - | '' | -
EX_camp(e) | cAMP <=> | extracellular space | - | '' | -
EX_caro(e) | beta-carotene <=> | extracellular space | - | '' | -
EX_carveol(e) | (-)-trans-carveol <=> | extracellular space | - | '' | -
EX_cca_d3(e) | Calcitroic acid (D3) <=> | extracellular space | - | '' | -
EX_cgly(e) | L-cysteinylglycine <=> | extracellular space | - | '' | -
EX_chol(e) | choline <=> | extracellular space | - | '' | -
EX_cholate(e) | Cholate c <=> | extracellular space | - | '' | -
EX_chsterol(e) | cholesterol <=> | extracellular space | - | '' | -
EX_chtn(e) | chitin <=> | extracellular space | - | '' | -
EX_cit(e) | citrate(3-) <=> | extracellular space | - | '' | -
EX_cl(e) | chloride <=> | extracellular space | - | '' | -
EX_CLPND(e) | clupanodonic acid <=> | extracellular space | - | '' | -
EX_cmp(e) | CMP <=> | extracellular space | - | '' | -
EX_co(e) | carbon monoxide <=> | extracellular space | - | '' | -
EX_co2(e) | CO2 <=> | extracellular space | - | '' | -
EX_coumarin(e) | Coumarin; 2H-1-Benzopyran-2-one <=> | extracellular space | - | '' | -
EX_creat(e) | creatine <=> | extracellular space | - | '' | -
EX_crmp_hs(e) | Ceramide 1-phosphate <=> | extracellular space | - | '' | -
EX_crn(e) | (R)-carnitine <=> | extracellular space | - | '' | -
EX_crtsl(e) | cortisol <=> | extracellular space | - | '' | -
EX_crtstrn(e) | corticosterone <=> | extracellular space | - | '' | -
EX_crvnc(e) | cervonic acid, C22:6 n-3 <=> | extracellular space | - | '' | -
EX_csn(e) | cytosine <=> | extracellular space | - | '' | -
EX_cspg_a(e) | chondroitin sulfate A (GalNAc4S-GlcA) proteoglycan <=> | extracellular space | - | '' | -
EX_cspg_b(e) | chondroitin sulfate B / dermatan sulfate (IdoA2S-GalNAc4S) proteoglycan <=> | extracellular space | - | '' | -
EX_cspg_c(e) | chondroitin sulfate C (GalNAc6S-GlcA) proteoglycan <=> | extracellular space | - | '' | -
EX_cspg_d(e) | chondroitin sulfate D (GlcNAc6S-GlcA2S) proteoglycan <=> | extracellular space | - | '' | -
EX_cspg_e(e) | chondroitin sulfate E (GalNAc4,6diS-GlcA) proteoglycan <=> | extracellular space | - | '' | -
EX_cyan(e) | hydrogen cyanide <=> | extracellular space | - | '' | -
EX_cys-L(e) | L-cysteine <=> | extracellular space | - | '' | -
EX_cytd(e) | cytidine <=> | extracellular space | - | '' | -
EX_dad-2(e) | 2'-deoxyadenosine <=> | extracellular space | - | '' | -
EX_dad-5(e) | 5'-deoxyadenosine <=> | extracellular space | - | '' | -
EX_dag_hs(e) | diglyceride <=> | extracellular space | - | '' | -
EX_dcsptn1(e) | docosa-4,7,10,13,16-pentaenoic acid <=> | extracellular space | - | '' | -
EX_dcyt(e) | 2'-deoxycytidine <=> | extracellular space | - | '' | -
EX_debrisoquine(e) | Debrisoquine c <=> | extracellular space | - | '' | -
EX_dgchol(e) | glycochenodeoxycholic acid <=> | extracellular space | - | '' | -
EX_dgsn(e) | 2'-deoxyguanosine <=> | extracellular space | - | '' | -
EX_dhdascb(e) | dehydroascorbic acid <=> | extracellular space | - | '' | -
EX_dheas(e) | Dehydroepiandrosterone sulfate <=> | extracellular space | - | '' | -
EX_dhf(e) | 7,8-Dihydrofolate <=> | extracellular space | - | '' | -
EX_digalsgalside_hs(e) | Digalactosylceramidesulfate <=> | extracellular space | - | '' | -
EX_din(e) | 2'-deoxyinosine <=> | extracellular space | - | '' | -
EX_dlnlcg(e) | dihomo-gamma-linolenic acid (n-6) <=> | extracellular space | - | '' | -
EX_dmantipyrine(e) | demethylated antipyrine <=> | extracellular space | - | '' | -
EX_dmhptcrn(e) | 2,6 dimethylheptanoyl carnitine <=> | extracellular space | - | '' | -
EX_dopa(e) | Dopamine <=> | extracellular space | - | '' | -
EX_dopasf(e) | dopamine 3-O-sulfate <=> | extracellular space | - | '' | -
EX_drib(e) | 2-deoxy-D-ribose <=> | extracellular space | - | '' | -
EX_duri(e) | 2'-deoxyuridine <=> | extracellular space | - | '' | -
EX_eaflatoxin(e) | aflatoxin B1 exo-8,9-epoxide <=> | extracellular space | - | '' | -
EX_ebastine(e) | Ebastine c <=> | extracellular space | - | '' | -
EX_ebastineoh(e) | hydroxylated ebastine <=> | extracellular space | - | '' | -
EX_eicostet(e) | eicosatetranoic acid <=> | extracellular space | - | '' | -
EX_elaid(e) | elaidate <=> | extracellular space | - | '' | -
EX_estradiol(e) | Estradiol c <=> | extracellular space | - | '' | -
EX_estradiolglc(e) | 17beta-estradiol 3-glucosiduronic acid <=> | extracellular space | - | '' | -
EX_estriolglc(e) | 16-Glucuronide-estriol <=> | extracellular space | - | '' | -
EX_estroneglc(e) | estrone 3-glucosiduronic acid <=> | extracellular space | - | '' | -
EX_estrones(e) | Estrone 3-sulfate <=> | extracellular space | - | '' | -
EX_etoh(e) | ethanol <=> | extracellular space | - | '' | -
EX_fe2(e) | iron(2+) <=> | extracellular space | - | '' | -
EX_fe3(e) | iron(3+) <=> | extracellular space | - | '' | -
EX_fol(e) | Folate <=> | extracellular space | - | '' | -
EX_for(e) | formate <=> | extracellular space | - | '' | -
EX_fru(e) | D-fructose <=> | extracellular space | - | '' | -
EX_fuc13galacglcgal14acglcgalgluside_hs(e) | III3Fuc-nLc6Cer <=> | extracellular space | - | '' | -
EX_fuc14galacglcgalgluside_hs(e) | Lea glycolipid <=> | extracellular space | - | '' | -
EX_fucacgalfucgalacglcgalgluside_hs(e) | (Gal)2 (GalNAc)1 (Glc)1 (GlcNAc)1 (LFuc)2 (Cer)1 <=> | extracellular space | - | '' | -
EX_fucacngal14acglcgalgluside_hs(e) | IV3-a-NeuAc,III3-a-Fuc-nLc4Cer <=> | extracellular space | - | '' | -
EX_fucacngalacglcgalgluside_hs(e) | IV3-a-Neu5Ac,III4-a-Fuc-Lc4Cer <=> | extracellular space | - | '' | -
EX_fucfuc12gal14acglcgalgluside_hs(e) | Ley glycolipid <=> | extracellular space | - | '' | -
EX_fucfuc132galacglcgal14acglcgalgluside_hs(e) | V3Fuc,III3Fuc-nLc6Cer <=> | extracellular space | - | '' | -
EX_fucfucfucgalacglc13galacglcgal14acglcgalgluside_hs(e) | (Gal)4 (Glc)1 (GlcNAc)3 (LFuc)3 (Cer)1 <=> | extracellular space | - | '' | -
EX_fucfucfucgalacglcgal14acglcgalgluside_hs(e) | (Gal)3 (Glc)1 (GlcNAc)2 (LFuc)3 (Cer)1 <=> | extracellular space | - | '' | -
EX_fucfucgalacglcgalgluside_hs(e) | Leb glycolipid <=> | extracellular space | - | '' | -
EX_fucgal14acglcgalgluside_hs(e) | Lacto-N-fucopentaosyl III ceramide <=> | extracellular space | - | '' | -
EX_fucgalfucgalacglcgalgluside_hs(e) | (Gal)3 (Glc)1 (GlcNAc)1 (LFuc)2 (Cer)1 <=> | extracellular space | - | '' | -
EX_fucgalgbside_hs(e) | fucosyl galactosylgloboside <=> | extracellular space | - | '' | -
EX_fuc-L(e) | L-fucose <=> | extracellular space | - | '' | -
EX_gal(e) | D-galactose <=> | extracellular space | - | '' | -
EX_galacglcgalgbside_hs(e) | Gal-GlcNAc-Gal globoside <=> | extracellular space | - | '' | -
EX_galfuc12gal14acglcgalgluside_hs(e) | (Gal)3 (Glc)1 (GlcNAc)1 (LFuc)1 (Cer)1 <=> | extracellular space | - | '' | -
EX_galfucgalacglcgal14acglcgalgluside_hs(e) | (Gal)4 (Glc)1 (GlcNAc)2 (LFuc)1 (Cer)1 <=> | extracellular space | - | '' | -
EX_galgalfucfucgalacglcgalacglcgal14acglcgalgluside_hs(e) | (Gal)6 (Glc)1 (GlcNAc)3 (LFuc)2 (Cer)1 <=> | extracellular space | - | '' | -
EX_galgalgalthcrm_hs(e) | Gal-Gal-Gal-Gal-Gal-Glc-Cer <=> | extracellular space | - | '' | -
EX_gam(e) | D-Glucosamine <=> | extracellular space | - | '' | -
EX_gbside_hs(e) | globoside <=> | extracellular space | - | '' | -
EX_gchola(e) | glycocholic acid <=> | extracellular space | - | '' | -
EX_gd1b2_hs(e) | GD1beta <=> | extracellular space | - | '' | -
EX_gd1c_hs(e) | GD1c <=> | extracellular space | - | '' | -
EX_gdchola(e) | glycochenodeoxycholic acid <=> | extracellular space | - | '' | -
EX_gdp(e) | GDP <=> | extracellular space | - | '' | -
EX_glc(e) | D-glucose <=> | extracellular space | - | '' | -
EX_gln-L(e) | L-glutamine <=> | extracellular space | - | '' | -
EX_gluala(e) | 5-L-Glutamyl-L-alanine <=> | extracellular space | - | '' | -
EX_glu-L(e) | L-glutamate(1-) <=> | extracellular space | - | '' | -
EX_gly(e) | glycine <=> | extracellular space | - | '' | -
EX_glyb(e) | glycine betaine <=> | extracellular space | - | '' | -
EX_glyc(e) | glycerol <=> | extracellular space | - | '' | -
EX_glyc-S(e) | (S)-Glycerate <=> | extracellular space | - | '' | -
EX_glygn2(e) | glycogen, structure 2 (glycogenin-1,6-{7[1,4-Glc], 4[1,4-Glc]}) <=> | extracellular space | - | '' | -
EX_glygn4(e) | glycogen, structure 4 (glycogenin-1,6-{2[1,4-Glc], [1,4-Glc]}) <=> | extracellular space | - | '' | -
EX_glygn5(e) | glycogen, structure 5 (glycogenin-2[1,4-Glc]) <=> | extracellular space | - | '' | -
EX_gmp(e) | GMP <=> | extracellular space | - | '' | -
EX_gp1c_hs(e) | GP1c <=> | extracellular space | - | '' | -
EX_gp1calpha_hs(e) | GP1c alpha <=> | extracellular space | - | '' | -
EX_gq1b_hs(e) | GQ1b <=> | extracellular space | - | '' | -
EX_gq1balpha_hs(e) | GQ1balpha <=> | extracellular space | - | '' | -
EX_gsn(e) | guanosine <=> | extracellular space | - | '' | -
EX_gt1a_hs(e) | GT1a <=> | extracellular space | - | '' | -
EX_gthox(e) | Oxidized glutathione <=> | extracellular space | - | '' | -
EX_gthrd(e) | Reduced glutathione <=> | extracellular space | - | '' | -
EX_gtp(e) | GTP(4-) <=> | extracellular space | - | '' | -
EX_gua(e) | guanine <=> | extracellular space | - | '' | -
EX_h(e) | H+ <=> | extracellular space | - | '' | -
EX_h2o(e) | H2O <=> | extracellular space | - | '' | -
EX_h2o2(e) | hydrogen peroxide <=> | extracellular space | - | '' | -
EX_ha(e) | hyaluronan <=> | extracellular space | - | '' | -
EX_ha_pre1(e) | hyaluronan biosynthesis, precursor 1 <=> | extracellular space | - | '' | -
EX_hco3(e) | hydrogencarbonate <=> | extracellular space | - | '' | -
EX_hcoumarin(e) | umbelliferone <=> | extracellular space | - | '' | -
EX_hdca(e) | palmitate <=> | extracellular space | - | '' | -
EX_hdcea(e) | palmitoleate <=> | extracellular space | - | '' | -
EX_hestratriol(e) | 4,17 dihydroxy estradiol <=> | extracellular space | - | '' | -
EX_hexc(e) | cerotate <=> | extracellular space | - | '' | -
EX_his-L(e) | L-histidine <=> | extracellular space | - | '' | -
EX_hista(e) | Histamine <=> | extracellular space | - | '' | -
EX_hom-L(e) | L-homoserine <=> | extracellular space | - | '' | -
EX_hpdca(e) | margarate <=> | extracellular space | - | '' | -
EX_hspg(e) | heparan sulfate proteoglycan <=> | extracellular space | - | '' | -
EX_htaxol(e) | 6 alpha hydroxy taxol/ 6 alpha hydroxy paclitaxel <=> | extracellular space | - | '' | -
EX_hxan(e) | hypoxanthine <=> | extracellular space | - | '' | -
EX_i(e) | iodide <=> | extracellular space | - | '' | -
EX_idp(e) | IDP <=> | extracellular space | - | '' | -
EX_ile-L(e) | L-isoleucine <=> | extracellular space | - | '' | -
EX_imp(e) | IMP <=> | extracellular space | - | '' | -
EX_inost(e) | myo-inositol <=> | extracellular space | - | '' | -
EX_ins(e) | inosine <=> | extracellular space | - | '' | -
EX_k(e) | potassium(1+) <=> | extracellular space | - | '' | -
EX_ksi(e) | keratan sulfate I <=> | extracellular space | - | '' | -
EX_ksi_deg1(e) | keratan sulfate I, degradation product 1 <=> | extracellular space | - | '' | -
EX_ksii_core2(e) | keratan sulfate II (core 2-linked) <=> | extracellular space | - | '' | -
EX_ksii_core4(e) | keratan sulfate II (core 4-linked) <=> | extracellular space | - | '' | -
EX_lac-D(e) | (R)-lactate <=> | extracellular space | - | '' | -
EX_lac-L(e) | (S)-lactate <=> | extracellular space | - | '' | -
EX_lcts(e) | lactose <=> | extracellular space | - | '' | -
EX_Lcystin(e) | L-cystine <=> | extracellular space | - | '' | -
EX_leuktrA4(e) | Leukotriene A4 <=> | extracellular space | - | '' | -
EX_leuktrB4(e) | Leukotriene B4 <=> | extracellular space | - | '' | -
EX_leuktrC4(e) | Leukotriene C4 <=> | extracellular space | - | '' | -
EX_leuktrD4(e) | Leukotriene D4 <=> | extracellular space | - | '' | -
EX_leuktrE4(e) | leukotriene E4 <=> | extracellular space | - | '' | -
EX_leuktrF4(e) | leukotriene F4 <=> | extracellular space | - | '' | -
EX_leu-L(e) | L-leucine <=> | extracellular space | - | '' | -
EX_lgnc(e) | lignocerate <=> | extracellular space | - | '' | -
EX_limnen(e) | limonene <=> | extracellular space | - | '' | -
EX_lipoate(e) | lipoic acid <=> | extracellular space | - | '' | -
EX_lneldc(e) | linoelaidic acid (all trans C18:2) <=> | extracellular space | - | '' | -
EX_lnlc(e) | linoleate <=> | extracellular space | - | '' | -
EX_lnlnca(e) | alpha-linolenate <=> | extracellular space | - | '' | -
EX_lnlncg(e) | gamma-linolenate <=> | extracellular space | - | '' | -
EX_lpchol_hs(e) | lysophosphatidylcholine <=> | extracellular space | - | '' | -
EX_lys-L(e) | L-Lysine <=> | extracellular space | - | '' | -
EX_mag_hs(e) | monoacylglycerol 2 <=> | extracellular space | - | '' | -
EX_malt(e) | maltose <=> | extracellular space | - | '' | -
EX_malttr(e) | maltotriose <=> | extracellular space | - | '' | -
EX_man(e) | D-mannose <=> | extracellular space | - | '' | -
EX_meoh(e) | methanol <=> | extracellular space | - | '' | -
EX_mepi(e) | Metanephrine <=> | extracellular space | - | '' | -
EX_mercplaccys(e) | 3-mercaptolactate-cysteine disulfide <=> | extracellular space | - | '' | -
EX_met-L(e) | L-methionine <=> | extracellular space | - | '' | -
EX_mthgxl(e) | methylglyoxal <=> | extracellular space | - | '' | -
EX_n2m2nmasn(e) | N-Acetyl-beta-D-glucosaminyl-1,2-alpha-D-mannosyl-1,3-(N-acetyl-beta-D-glucosaminyl-1,2-alpha-D-mannosyl-1,6)-(N-acetyl-beta-D-glucosaminyl-1,4)-beta-D-mannosyl-1,4-N-acetyl-beta-D-glucosaminyl-R <=> | extracellular space | - | '' | -
EX_na1(e) | sodium(1+) <=> | extracellular space | - | '' | -
EX_nac(e) | nicotinate <=> | extracellular space | - | '' | -
EX_nad(e) | NAD+ <=> | extracellular space | - | '' | -
EX_nadp(e) | NADP+ <=> | extracellular space | - | '' | -
EX_ncam(e) | nicotinamide <=> | extracellular space | - | '' | -
EX_nh4(e) | ammonium <=> | extracellular space | - | '' | -
EX_nifedipine(e) | Nifedipine c <=> | extracellular space | - | '' | -
EX_no(e) | nitrosyl <=> | extracellular space | - | '' | -
EX_npthl(e) | naphthalene <=> | extracellular space | - | '' | -
EX_nrpphr(e) | Norepinephrine <=> | extracellular space | - | '' | -
EX_nrpphrsf(e) | Sulfate derivative of norepinephrine <=> | extracellular space | - | '' | -
EX_nrvnc(e) | nervonate <=> | extracellular space | - | '' | -
EX_o2(e) | dioxygen <=> | extracellular space | - | '' | -
EX_o2s(e) | superoxide <=> | extracellular space | - | '' | -
EX_oagd3_hs(e) | 9-O-Acetylated GD3 <=> | extracellular space | - | '' | -
EX_oagt3_hs(e) | 9-O-Acetylated GT3 <=> | extracellular space | - | '' | -
EX_ocdca(e) | stearate <=> | extracellular space | - | '' | -
EX_ocdcea(e) | oleate <=> | extracellular space | - | '' | -
EX_octa(e) | octanoate <=> | extracellular space | - | '' | -
EX_oh1 | hydroxide <=> | extracellular space | - | '' | -
EX_omeprazole(e) | Omeprazole c <=> | extracellular space | - | '' | -
EX_onpthl(e) | naphthalene epoxide <=> | extracellular space | - | '' | -
EX_orn(e) | ornithinium(1+) <=> | extracellular space | - | '' | -
EX_oxa(e) | oxalate(2-) <=> | extracellular space | - | '' | -
EX_paf_hs(e) | 1-alkyl 2-acteylglycerol 3-phosphocholine <=> | extracellular space | - | '' | -
EX_pchol_hs(e) | Phosphatidylcholine <=> | extracellular space | - | '' | -
EX_pe_hs(e) | phosphatidylethanolamine <=> | extracellular space | - | '' | -
EX_peplys(e) | Peptidyl-L-lysine <=> | extracellular space | - | '' | -
EX_perillyl(e) | perillyl alcohol <=> | extracellular space | - | '' | -
EX_pglyc_hs(e) | phosphatidylglycerol <=> | extracellular space | - | '' | -
EX_pheacgln(e) | N(2)-phenylacetyl-L-glutamine <=> | extracellular space | - | '' | -
EX_phe-L(e) | L-phenylalanine <=> | extracellular space | - | '' | -
EX_pheme(e) | Protoheme <=> | extracellular space | - | '' | -
EX_phyQ(e) | phylloquinone <=> | extracellular space | - | '' | -
EX_phyt(e) | phytanate <=> | extracellular space | - | '' | -
EX_pi(e) | phosphate <=> | extracellular space | - | '' | -
EX_pnto-R(e) | (R)-Pantothenate <=> | extracellular space | - | '' | -
EX_ppa(e) | propionate <=> | extracellular space | - | '' | -
EX_prgstrn(e) | progesterone <=> | extracellular space | - | '' | -
EX_pro-D(e) | D-proline <=> | extracellular space | - | '' | -
EX_pro-L(e) | L-proline <=> | extracellular space | - | '' | -
EX_prostgd2(e) | Prostaglandin D2 <=> | extracellular space | - | '' | -
EX_prostge1(e) | Prostaglandin E1 <=> | extracellular space | - | '' | -
EX_prostge2(e) | Prostaglandin E2 <=> | extracellular space | - | '' | -
EX_prostgf2(e) | Prostaglandin F2alpha <=> | extracellular space | - | '' | -
EX_ps_hs(e) | phosphatidylserine <=> | extracellular space | - | '' | -
EX_ptdca(e) | pentadecanoate <=> | extracellular space | - | '' | -
EX_pydam(e) | Pyridoxamine <=> | extracellular space | - | '' | -
EX_pydx(e) | pyridoxal <=> | extracellular space | - | '' | -
EX_pydxn(e) | pyridoxine <=> | extracellular space | - | '' | -
EX_pyr(e) | pyruvate <=> | extracellular space | - | '' | -
EX_rbt(e) | D-ribitol <=> | extracellular space | - | '' | -
EX_retfa(e) | fatty acid retinol <=> | extracellular space | - | '' | -
EX_retinol(e) | All-trans-Retinol <=> | extracellular space | - | '' | -
EX_retinol-9-cis(e) | 9-cis-retinol <=> | extracellular space | - | '' | -
EX_retinol-cis-11(e) | 11-cis-retinol <=> | extracellular space | - | '' | -
EX_retn(e) | all-trans-retinoate <=> | extracellular space | - | '' | -
EX_retnglc(e) | retinoyl glucuronide <=> | extracellular space | - | '' | -
EX_retpalm(e) | all-trans-retinyl palmitate <=> | extracellular space | - | '' | -
EX_rib-D(e) | D-ribose <=> | extracellular space | - | '' | -
EX_ribflv(e) | riboflavin <=> | extracellular space | - | '' | -
EX_Rtotal(e) | R total <=> | extracellular space | - | '' | -
EX_Rtotal2(e) | R total 2 position <=> | extracellular space | - | '' | -
EX_Rtotal3(e) | R total 3 position <=> | extracellular space | - | '' | -
EX_s2l2fn2m2masn(e) | PA6 <=> | extracellular space | - | '' | -
EX_s2l2n2m2masn(e) | de-Fuc form of PA6 <=> | extracellular space | - | '' | -
EX_sarcs(e) | sarcosine <=> | extracellular space | - | '' | -
EX_sel(e) | selenate <=> | extracellular space | - | '' | -
EX_ser-D(e) | D-serine <=> | extracellular space | - | '' | -
EX_ser-L(e) | L-serine <=> | extracellular space | - | '' | -
EX_sl-L(e) | L-sulfolactate <=> | extracellular space | - | '' | -
EX_so4(e) | sulfate <=> | extracellular space | - | '' | -
EX_spc_hs(e) | sphingosylphosphorylcholine <=> | extracellular space | - | '' | -
EX_sph1p(e) | Sphinganine 1-phosphate <=> | extracellular space | - | '' | -
EX_sphs1p(e) | Sphingosine 1-phosphate <=> | extracellular space | - | '' | -
EX_srtn(e) | Serotonin <=> | extracellular space | - | '' | -
EX_strch1(e) | starch, structure 1 (1,6-{7[1,4-Glc], 4[1,4-Glc]}) <=> | extracellular space | - | '' | -
EX_strch2(e) | starch, structure 2 (1,6-{2[1,4-Glc], [1,4-Glc]}) <=> | extracellular space | - | '' | -
EX_strdnc(e) | stearidonic acid C18:4, n-3 <=> | extracellular space | - | '' | -
EX_succ(e) | succinate(2-) <=> | extracellular space | - | '' | -
EX_sucr(e) | sucrose <=> | extracellular space | - | '' | -
EX_tag_hs(e) | triglyceride <=> | extracellular space | - | '' | -
EX_tagat-D(e) | D-tagatose <=> | extracellular space | - | '' | -
EX_taur(e) | taurine <=> | extracellular space | - | '' | -
EX_taxol(e) | paclitaxel <=> | extracellular space | - | '' | -
EX_tchola(e) | taurocholic acid <=> | extracellular space | - | '' | -
EX_tcynt(e) | thiocyanate <=> | extracellular space | - | '' | -
EX_tdchola(e) | taurochenodeoxycholic acid <=> | extracellular space | - | '' | -
EX_tethex3(e) | tetracosahexaenoic acid, n-3 <=> | extracellular space | - | '' | -
EX_tetpent3(e) | tetracosapentaenoic acid, n-3 <=> | extracellular space | - | '' | -
EX_tetpent6(e) | tetracosapentaenoic acid, n-6 <=> | extracellular space | - | '' | -
EX_tettet6(e) | tetracosatetraenoic acid n-6 <=> | extracellular space | - | '' | -
EX_thf(e) | 5,6,7,8-Tetrahydrofolate <=> | extracellular space | - | '' | -
EX_thm(e) | thiamine(1+) <=> | extracellular space | - | '' | -
EX_thmmp(e) | thiamine(1+) monophosphate(2-) <=> | extracellular space | - | '' | -
EX_thmtp(e) | Thiamin triphosphate <=> | extracellular space | - | '' | -
EX_thr-L(e) | L-threonine <=> | extracellular space | - | '' | -
EX_thym(e) | thymine <=> | extracellular space | - | '' | -
EX_thymd(e) | thymidine <=> | extracellular space | - | '' | -
EX_thyox-L(e) | L-thyroxine <=> | extracellular space | - | '' | -
EX_tmndnc(e) | timnodonic acid C20:5, n-3 <=> | extracellular space | - | '' | -
EX_tolbutamide(e) | Tolbutamide c <=> | extracellular space | - | '' | -
EX_tre(e) | Trehalose <=> | extracellular space | - | '' | -
EX_triodthy(e) | 3,3',5-triiodo-L-thyronine <=> | extracellular space | - | '' | -
EX_triodthysuf(e) | Triiodothyronine sulfate <=> | extracellular space | - | '' | -
EX_trp-L(e) | L-tryptophan <=> | extracellular space | - | '' | -
EX_tststerone(e) | testosterone <=> | extracellular space | - | '' | -
EX_tststeroneglc(e) | testosterone 3-glucosiduronic acid <=> | extracellular space | - | '' | -
EX_tststerones(e) | testosterone sulfate <=> | extracellular space | - | '' | -
EX_tsul(e) | thiosulfate(2-) <=> | extracellular space | - | '' | -
EX_ttdca(e) | myristate <=> | extracellular space | - | '' | -
EX_txa2(e) | Thromboxane A2 <=> | extracellular space | - | '' | -
EX_tymsf(e) | Tyramine O-sulfate <=> | extracellular space | - | '' | -
EX_Tyr-ggn(e) | Tyr-194 of apo-glycogenin protein (primer for glycogen synthesis) <=> | extracellular space | - | '' | -
EX_tyr-L(e) | L-tyrosine <=> | extracellular space | - | '' | -
EX_udp(e) | UDP <=> | extracellular space | - | '' | -
EX_ump(e) | UMP <=> | extracellular space | - | '' | -
EX_ura(e) | uracil <=> | extracellular space | - | '' | -
EX_urate(e) | 7,9-dihydro-1H-purine-2,6,8(3H)-trione <=> | extracellular space | - | '' | -
EX_urea(e) | Urea <=> | extracellular space | - | '' | -
EX_uri(e) | uridine <=> | extracellular space | - | '' | -
EX_utp(e) | UTP(4-) <=> | extracellular space | - | '' | -
EX_vacc(e) | trans-vaccenate <=> | extracellular space | - | '' | -
EX_val-L(e) | L-valine <=> | extracellular space | - | '' | -
EX_vitd2(e) | vitamin D2 <=> | extracellular space | - | '' | -
EX_vitd3(e) | calciol <=> | extracellular space | - | '' | -
EX_whddca(e) | omega hydroxy dodecanoate (n-C12:0) <=> | extracellular space | - | '' | -
EX_whhdca(e) | omega hydroxy hexadecanoate (n-C16:0) <=> | extracellular space | - | '' | -
EX_whtststerone(e) | w hydroxy testosterone <=> | extracellular space | - | '' | -
EX_whttdca(e) | omega hydroxy tetradecanoate (n-C14:0) <=> | extracellular space | - | '' | -
EX_xolest_hs(e) | cholesterol ester <=> | extracellular space | - | '' | -
EX_xolest2_hs(e) | cholesterol ester <=> | extracellular space | - | '' | -
EX_xoltri24(e) | (24S)-7alpha,24-dihydroxycholesterol <=> | extracellular space | - | '' | -
EX_xoltri25(e) | 7alpha,25-dihydroxycholesterol <=> | extracellular space | - | '' | -
EX_xoltri27(e) | 7alpha,26-dihydroxycholesterol <=> | extracellular space | - | '' | -
EX_xyl-D(e) | aldehydo-D-xylose <=> | extracellular space | - | '' | -
EX_xylt(e) | xylitol <=> | extracellular space | - | '' | -
EX_yvite(e) | gamma-tocopherol <=> | extracellular space | - | '' | -
sink_citr(c) | => L-citrulline | cytosol | - | '' | -
sink_pre_prot(er) | glycophosphatidylinositol (GPI)-anchored protein precursor <=> | endoplasmic reticulum | - | '' | -